Cardiolipin Biosynthesis CL(16:0/18:1(11Z)/16:1(9Z)/16:1(9Z)) (SMP0077353, PW078369)

Organism: Bos taurus
Category: Metabolite Pathway / Metabolic
Propagated by homology from SMP0027156

Reactions
1. NADH + Dihydroxyacetone phosphate + Hydrogen Ion => NAD + Glycerol 3-phosphate; catalyst: Glycerol-3-phosphate dehydrogenase [NAD(+)], cytoplasmic (GPD1)
2. Palmityl-CoA + Glycerol 3-phosphate => Coenzyme A + LPA(16:0/0:0); catalyst: Dihydroxyacetone phosphate acyltransferase (GNPAT)
3. LPA(16:0/0:0) + cis-Vaccenoyl-CoA => Coenzyme A + PA(16:0/18:1(11Z)); catalyst: 1-acyl-sn-glycerol-3-phosphate acyltransferase delta (AGPAT4)
4. Transport: PA(16:0/18:1(11Z)) [Mitochondrial Outer Membrane] => PA(16:0/18:1(11Z)) [Mitochondrial Inner Membrane]
5. Cytidine triphosphate + PA(16:0/18:1(11Z)) => CDP-DG(16:0/18:1(11Z)) + Pyrophosphate; catalyst: Phosphatidate cytidylyltransferase 2 (CDS2); EC 2.7.7.41
6. CDP-DG(16:0/18:1(11Z)) + Glycerol 3-phosphate => Cytidine monophosphate + PGP(16:0/18:1(11Z)); catalyst: CDP-diacylglycerol--glycerol-3-phosphate 3-phosphatidyltransferase, mitochondrial (PGS1); EC 2.7.8.5
7. Water + PGP(16:0/18:1(11Z)) => PG(16:0/18:1(11Z)) + Phosphate; catalyst: Protein tyrosine phosphatase, mitochondrial 1 (PTPMT1)
8. CDP-DG(16:1(9Z)/16:1(9Z)) + PG(16:0/18:1(11Z)) => Cytidine monophosphate + CL(16:0/18:1(11Z)/16:1(9Z)/16:1(9Z)); catalyst: CRLS1 protein (CRLS1)

Linked pathways
Glycolysis via Dihydroxyacetone phosphate

Proteins
Glycerol-3-phosphate dehydrogenase [NAD(+)], cytoplasmic (GPD1, Q5EA88); Phosphatidate cytidylyltransferase 2 (CDS2, A0JNC1); Dihydroxyacetone phosphate acyltransferase (GNPAT, A4IF87); CDP-diacylglycerol--glycerol-3-phosphate 3-phosphatidyltransferase, mitochondrial (PGS1, Q2KJ28); CRLS1 protein (CRLS1, A5PJS7); Protein tyrosine phosphatase, mitochondrial 1 (PTPMT1, Q2NKZ7); 1-acyl-sn-glycerol-3-phosphate acyltransferase delta (AGPAT4, Q5E9R2)

Metabolites
CDP-DG(16:0/18:1(11Z)); CDP-DG(16:1(9Z)/16:1(9Z)); CL(16:0/18:1(11Z)/16:1(9Z)/16:1(9Z)); Coenzyme A; Cytidine monophosphate; Cytidine triphosphate; Dihydroxyacetone phosphate; Glycerol 3-phosphate; Hydrogen Ion; LPA(16:0/0:0); NAD; NADH; PA(16:0/18:1(11Z)); PG(16:0/18:1(11Z)); PGP(16:0/18:1(11Z)); Palmityl-CoA; Phosphate; Pyrophosphate; Water; cis-Vaccenoyl-CoA

Summary
Cardiolipin (CL) is an important component of the inner mitochondrial membrane where it constitutes about 20% of the total lipid composition. It is essential for the optimal function of numerous enzymes that are involved in mitochondrial energy metabolism. (Wikipedia) Cardiolipin biosynthesis occurs mainly in the mitochondria, but there also exists an alternative synthesis route for CDP-diacylglycerol that takes place in the endoplasmic reticulum. This second route may supplement this pathway. All membrane-localized enzymes are coloured dark green in the image. First, dihydroxyacetone phosphate (or glycerone phosphate) from glycolysis is used by the cytosolic enzyme glycerol-3-phosphate dehydrogenase [NAD(+)] to synthesize sn-glycerol 3-phosphate. Second, the mitochondrial outer membrane enzyme glycerol-3-phosphate acyltransferase esterifies an acyl-group to the sn-1 position of sn-glycerol 3-phosphate to form 1-acyl-sn-glycerol 3-phosphate (lysophosphatidic acid or LPA). Third, the enzyme 1-acyl-sn-glycerol-3-phosphate acyltransferase converts LPA into phosphatidic acid (PA or 1,2-diacyl-sn-glycerol 3-phosphate) by esterifying an acyl-group to the sn-2 position of the glycerol backbone. PA is then transferred to the inner mitochondrial membrane to continue cardiolipin synthesis. Fourth, magnesium-dependent phosphatidate cytidylyltransferase catalyzes the conversion of PA into CDP-diacylglycerol. Fifth, CDP-diacylglycerol--glycerol-3-phosphate 3-phosphatidyltransferase synthesizes phosphatidylglycerophosphate (PGP). Sixth, phosphatidylglycerophosphatase and protein-tyrosine phosphatase dephosphorylates PGP to form phosphatidylglycerol (PG). Last, cardiolipin synthase catalyzes the synthesis of cardiolipin by transferring a phosphatidyl group from a second CDP-diacylglycerol to PG. It requires a divalent metal cation cofactor.

References
PMID 22409430, PMID 16305752, PMID 19393038